Metabolic pathways - Planococcus halocryophilus (part 1 of 7)
KEGG pathway phc01100
Organism: Planococcus halocryophilus (Prokaryotes > Bacteria > Bacilli > Planococcus)
Derived from the reference map by orthology, which does not show that the pathway is active here.
Class: Pathway map

Fatty acid biosynthesis, elongation (module M00083, complete in this genome)
1) Acetyl-[acyl-carrier protein] + Malonyl-[acyl-carrier protein] <=> Acetoacetyl-[acp]. Acetyl-[acyl-carrier protein] + Malonyl-[acyl-carrier protein] <=> Acetoacetyl-[acp] + CO2 + Acyl-carrier protein (R04355, EC 2.3.1.179). Catalysed by 3-oxoacyl-[acyl-carrier-protein] synthase II: BBI08_07820.
2) Acetoacetyl-[acp] <=> (3R)-3-Hydroxybutanoyl-[acyl-carrier protein]. (3R)-3-Hydroxybutanoyl-[acyl-carrier protein] + NADP+ <=> Acetoacetyl-[acp] + NADPH + H+ (R04533, EC 1.1.1.100). Catalysed by 3-oxoacyl-[acyl-carrier protein] reductase: BBI08_06550, BBI08_06835, BBI08_14475, BBI08_16740.
3) (3R)-3-Hydroxybutanoyl-[acyl-carrier protein] <=> But-2-enoyl-[acyl-carrier protein]. (3R)-3-Hydroxybutanoyl-[acyl-carrier protein] <=> But-2-enoyl-[acyl-carrier protein] + H2O (R04428, EC 4.2.1.59). Catalysed by 3-hydroxyacyl-[acyl-carrier-protein] dehydratase: BBI08_09165.
4) But-2-enoyl-[acyl-carrier protein] <=> Butyryl-[acp]. Butyryl-[acp] + NAD+ <=> But-2-enoyl-[acyl-carrier protein] + NADH + H+ (R04429, EC 1.3.1.9). Catalysed by enoyl-[acyl-carrier protein] reductase I: BBI08_07685. Alternatively: Butyryl-[acp] + NADP+ <=> But-2-enoyl-[acyl-carrier protein] + NADPH + H+ (R04430, EC 1.3.1.10, 1.3.1.104). Catalysed by enoyl-[acyl-carrier protein] reductase I: BBI08_07685; enoyl-[acyl-carrier protein] reductase III: BBI08_00375.
5) Butyryl-[acp] + Malonyl-[acyl-carrier protein] <=> 3-Oxohexanoyl-[acp]. Butyryl-[acp] + Malonyl-[acyl-carrier protein] <=> 3-Oxohexanoyl-[acp] + CO2 + Acyl-carrier protein (R04952, EC 2.3.1.179). Catalysed by 3-oxoacyl-[acyl-carrier-protein] synthase II: BBI08_07820.
6) 3-Oxohexanoyl-[acp] <=> (3R)-3-Hydroxyhexanoyl-[acyl-carrier protein]. (3R)-3-Hydroxyhexanoyl-[acyl-carrier protein] + NADP+ <=> 3-Oxohexanoyl-[acp] + NADPH + H+ (R04953, EC 1.1.1.100). Catalysed by 3-oxoacyl-[acyl-carrier protein] reductase: BBI08_06550, BBI08_06835, BBI08_14475, BBI08_16740.
7) (3R)-3-Hydroxyhexanoyl-[acyl-carrier protein] <=> trans-Hex-2-enoyl-[acp]. (3R)-3-Hydroxyhexanoyl-[acyl-carrier protein] <=> trans-Hex-2-enoyl-[acp] + H2O (R04954, EC 4.2.1.59). Catalysed by 3-hydroxyacyl-[acyl-carrier-protein] dehydratase: BBI08_09165.
8) trans-Hex-2-enoyl-[acp] <=> Hexanoyl-[acp]. Hexanoyl-[acp] + NAD+ <=> trans-Hex-2-enoyl-[acp] + NADH + H+ (R04955, EC 1.3.1.9). Catalysed by enoyl-[acyl-carrier protein] reductase I: BBI08_07685. Alternatively: Hexanoyl-[acp] + NADP+ <=> trans-Hex-2-enoyl-[acp] + NADPH + H+ (R04956, EC 1.3.1.10, 1.3.1.104). Catalysed by enoyl-[acyl-carrier protein] reductase I: BBI08_07685; enoyl-[acyl-carrier protein] reductase III: BBI08_00375.
9) Hexanoyl-[acp] + Malonyl-[acyl-carrier protein] <=> 3-Oxooctanoyl-[acp]. Hexanoyl-[acp] + Malonyl-[acyl-carrier protein] <=> 3-Oxooctanoyl-[acp] + CO2 + Acyl-carrier protein (R04957, EC 2.3.1.179). Catalysed by 3-oxoacyl-[acyl-carrier-protein] synthase II: BBI08_07820.
10) 3-Oxooctanoyl-[acp] <=> (3R)-3-Hydroxyoctanoyl-[acyl-carrier protein]. (3R)-3-Hydroxyoctanoyl-[acyl-carrier protein] + NADP+ <=> 3-Oxooctanoyl-[acp] + NADPH + H+ (R04536, EC 1.1.1.100). Catalysed by 3-oxoacyl-[acyl-carrier protein] reductase: BBI08_06550, BBI08_06835, BBI08_14475, BBI08_16740.
11) (3R)-3-Hydroxyoctanoyl-[acyl-carrier protein] <=> trans-Oct-2-enoyl-[acp]. (3R)-3-Hydroxyoctanoyl-[acyl-carrier protein] <=> trans-Oct-2-enoyl-[acp] + H2O (R04537, EC 4.2.1.59). Catalysed by 3-hydroxyacyl-[acyl-carrier-protein] dehydratase: BBI08_09165.
12) trans-Oct-2-enoyl-[acp] <=> Octanoyl-[acp]. Octanoyl-[acp] + NAD+ <=> trans-Oct-2-enoyl-[acp] + NADH + H+ (R04958, EC 1.3.1.9). Catalysed by enoyl-[acyl-carrier protein] reductase I: BBI08_07685. Alternatively: Octanoyl-[acp] + NADP+ <=> trans-Oct-2-enoyl-[acp] + NADPH + H+ (R04959, EC 1.3.1.10, 1.3.1.104). Catalysed by enoyl-[acyl-carrier protein] reductase I: BBI08_07685; enoyl-[acyl-carrier protein] reductase III: BBI08_00375.
13) Octanoyl-[acp] + Malonyl-[acyl-carrier protein] <=> 3-Oxodecanoyl-[acp]. Octanoyl-[acp] + Malonyl-[acyl-carrier protein] <=> 3-Oxodecanoyl-[acp] + CO2 + Acyl-carrier protein (R04960, EC 2.3.1.179). Catalysed by 3-oxoacyl-[acyl-carrier-protein] synthase II: BBI08_07820.
14) 3-Oxodecanoyl-[acp] <=> (3R)-3-Hydroxydecanoyl-[acyl-carrier protein]. (3R)-3-Hydroxydecanoyl-[acyl-carrier protein] + NADP+ <=> 3-Oxodecanoyl-[acp] + NADPH (R04534, EC 1.1.1.100). Catalysed by 3-oxoacyl-[acyl-carrier protein] reductase: BBI08_06550, BBI08_06835, BBI08_14475, BBI08_16740.
15) (3R)-3-Hydroxydecanoyl-[acyl-carrier protein] <=> trans-Dec-2-enoyl-[acp]. (3R)-3-Hydroxydecanoyl-[acyl-carrier protein] <=> trans-Dec-2-enoyl-[acp] + H2O (R04535, EC 4.2.1.59). Catalysed by 3-hydroxyacyl-[acyl-carrier-protein] dehydratase: BBI08_09165.
16) trans-Dec-2-enoyl-[acp] <=> Decanoyl-[acp]. Decanoyl-[acp] + NAD+ <=> trans-Dec-2-enoyl-[acp] + NADH + H+ (R04961, EC 1.3.1.9). Catalysed by enoyl-[acyl-carrier protein] reductase I: BBI08_07685. Alternatively: Decanoyl-[acp] + NADP+ <=> trans-Dec-2-enoyl-[acp] + NADPH + H+ (R04962, EC 1.3.1.10, 1.3.1.104). Catalysed by enoyl-[acyl-carrier protein] reductase I: BBI08_07685; enoyl-[acyl-carrier protein] reductase III: BBI08_00375.
17) Decanoyl-[acp] + Malonyl-[acyl-carrier protein] <=> 3-Oxododecanoyl-[acp]. Decanoyl-[acp] + Malonyl-[acyl-carrier protein] <=> 3-Oxododecanoyl-[acp] + CO2 + Acyl-carrier protein (R04963, EC 2.3.1.179). Catalysed by 3-oxoacyl-[acyl-carrier-protein] synthase II: BBI08_07820.
18) 3-Oxododecanoyl-[acp] <=> (3R)-3-Hydroxydodecanoyl-[acyl-carrier protein]. (3R)-3-Hydroxydodecanoyl-[acyl-carrier protein] + NADP+ <=> 3-Oxododecanoyl-[acp] + NADPH + H+ (R04964, EC 1.1.1.100). Catalysed by 3-oxoacyl-[acyl-carrier protein] reductase: BBI08_06550, BBI08_06835, BBI08_14475, BBI08_16740.
19) (3R)-3-Hydroxydodecanoyl-[acyl-carrier protein] <=> trans-Dodec-2-enoyl-[acp]. (3R)-3-Hydroxydodecanoyl-[acyl-carrier protein] <=> trans-Dodec-2-enoyl-[acp] + H2O (R04965, EC 4.2.1.59). Catalysed by 3-hydroxyacyl-[acyl-carrier-protein] dehydratase: BBI08_09165.
20) trans-Dodec-2-enoyl-[acp] <=> Dodecanoyl-[acyl-carrier protein]. Dodecanoyl-[acyl-carrier protein] + NAD+ <=> trans-Dodec-2-enoyl-[acp] + NADH + H+ (R04724, EC 1.3.1.9). Catalysed by enoyl-[acyl-carrier protein] reductase I: BBI08_07685. Alternatively: Dodecanoyl-[acyl-carrier protein] + NADP+ <=> trans-Dodec-2-enoyl-[acp] + NADPH + H+ (R04725, EC 1.3.1.10, 1.3.1.104). Catalysed by enoyl-[acyl-carrier protein] reductase I: BBI08_07685; enoyl-[acyl-carrier protein] reductase III: BBI08_00375.
21) Dodecanoyl-[acyl-carrier protein] + Malonyl-[acyl-carrier protein] <=> 3-Oxotetradecanoyl-[acp]. Dodecanoyl-[acyl-carrier protein] + Malonyl-[acyl-carrier protein] <=> 3-Oxotetradecanoyl-[acp] + CO2 + Acyl-carrier protein (R04726, EC 2.3.1.179). Catalysed by 3-oxoacyl-[acyl-carrier-protein] synthase II: BBI08_07820.
22) 3-Oxotetradecanoyl-[acp] <=> (3R)-3-Hydroxytetradecanoyl-[acyl-carrier protein]. (3R)-3-Hydroxytetradecanoyl-[acyl-carrier protein] + NADP+ <=> 3-Oxotetradecanoyl-[acp] + NADPH + H+ (R04566, EC 1.1.1.100). Catalysed by 3-oxoacyl-[acyl-carrier protein] reductase: BBI08_06550, BBI08_06835, BBI08_14475, BBI08_16740.
23) (3R)-3-Hydroxytetradecanoyl-[acyl-carrier protein] <=> trans-Tetradec-2-enoyl-[acp]. (3R)-3-Hydroxytetradecanoyl-[acyl-carrier protein] <=> trans-Tetradec-2-enoyl-[acp] + H2O (R04568, EC 4.2.1.59). Catalysed by 3-hydroxyacyl-[acyl-carrier-protein] dehydratase: BBI08_09165.
24) trans-Tetradec-2-enoyl-[acp] <=> Tetradecanoyl-[acp]. Tetradecanoyl-[acp] + NAD+ <=> trans-Tetradec-2-enoyl-[acp] + NADH + H+ (R04966, EC 1.3.1.9). Catalysed by enoyl-[acyl-carrier protein] reductase I: BBI08_07685. Alternatively: Tetradecanoyl-[acp] + NADP+ <=> trans-Tetradec-2-enoyl-[acp] + NADPH + H+ (R04967, EC 1.3.1.10, 1.3.1.104). Catalysed by enoyl-[acyl-carrier protein] reductase I: BBI08_07685; enoyl-[acyl-carrier protein] reductase III: BBI08_00375.
25) Tetradecanoyl-[acp] + Malonyl-[acyl-carrier protein] <=> 3-Oxohexadecanoyl-[acp]. Tetradecanoyl-[acp] + Malonyl-[acyl-carrier protein] <=> 3-Oxohexadecanoyl-[acp] + CO2 + Acyl-carrier protein (R04968, EC 2.3.1.179). Catalysed by 3-oxoacyl-[acyl-carrier-protein] synthase II: BBI08_07820.
26) 3-Oxohexadecanoyl-[acp] <=> (3R)-3-Hydroxypalmitoyl-[acyl-carrier protein]. (3R)-3-Hydroxypalmitoyl-[acyl-carrier protein] + NADP+ <=> 3-Oxohexadecanoyl-[acp] + NADPH + H+ (R04543, EC 1.1.1.100). Catalysed by 3-oxoacyl-[acyl-carrier protein] reductase: BBI08_06550, BBI08_06835, BBI08_14475, BBI08_16740.
27) (3R)-3-Hydroxypalmitoyl-[acyl-carrier protein] <=> trans-Hexadec-2-enoyl-[acp]. (3R)-3-Hydroxypalmitoyl-[acyl-carrier protein] <=> trans-Hexadec-2-enoyl-[acp] + H2O (R04544, EC 4.2.1.59). Catalysed by 3-hydroxyacyl-[acyl-carrier-protein] dehydratase: BBI08_09165.
28) trans-Hexadec-2-enoyl-[acp] <=> Hexadecanoyl-[acp]. Hexadecanoyl-[acp] + NAD+ <=> trans-Hexadec-2-enoyl-[acp] + NADH + H+ (R04969, EC 1.3.1.9). Catalysed by enoyl-[acyl-carrier protein] reductase I: BBI08_07685. Alternatively: Hexadecanoyl-[acp] + NADP+ <=> trans-Hexadec-2-enoyl-[acp] + NADPH + H+ (R04970, EC 1.3.1.10, 1.3.1.104). Catalysed by enoyl-[acyl-carrier protein] reductase I: BBI08_07685; enoyl-[acyl-carrier protein] reductase III: BBI08_00375.

beta-Oxidation (module M00087, complete in this genome)
1) Palmitoyl-CoA <=> trans-Hexadec-2-enoyl-CoA. Palmitoyl-CoA + FAD <=> trans-Hexadec-2-enoyl-CoA + FADH2 (R01279, EC 1.3.8.7). Catalysed by acyl-CoA dehydrogenase: BBI08_10250, BBI08_14840.
2) trans-Hexadec-2-enoyl-CoA <=> (S)-3-Hydroxyhexadecanoyl-CoA. (S)-3-Hydroxyhexadecanoyl-CoA <=> trans-Hexadec-2-enoyl-CoA + H2O (R04738, EC 4.2.1.17). Catalysed by enoyl-CoA hydratase: BBI08_02480.
3) (S)-3-Hydroxyhexadecanoyl-CoA <=> 3-Oxopalmitoyl-CoA. (S)-3-Hydroxyhexadecanoyl-CoA + NAD+ <=> 3-Oxopalmitoyl-CoA + NADH + H+ (R04737, EC 1.1.1.35). Catalysed by 3-hydroxyacyl-CoA dehydrogenase: BBI08_01225.
4) 3-Oxopalmitoyl-CoA <=> Tetradecanoyl-CoA + Acetyl-CoA. Tetradecanoyl-CoA + Acetyl-CoA <=> CoA + 3-Oxopalmitoyl-CoA (R03991, EC 2.3.1.16). Catalysed by acetyl-CoA acyltransferase: BBI08_14830.
5) Tetradecanoyl-CoA <=> trans-Tetradec-2-enoyl-CoA. Tetradecanoyl-CoA + FAD <=> trans-Tetradec-2-enoyl-CoA + FADH2 (R03990, EC 1.3.8.7). Catalysed by acyl-CoA dehydrogenase: BBI08_10250, BBI08_14840.
6) trans-Tetradec-2-enoyl-CoA <=> (S)-3-Hydroxytetradecanoyl-CoA. (S)-3-Hydroxytetradecanoyl-CoA <=> trans-Tetradec-2-enoyl-CoA + H2O (R04740, EC 4.2.1.17). Catalysed by enoyl-CoA hydratase: BBI08_02480.
7) (S)-3-Hydroxytetradecanoyl-CoA <=> 3-Oxotetradecanoyl-CoA. (S)-3-Hydroxytetradecanoyl-CoA + NAD+ <=> 3-Oxotetradecanoyl-CoA + NADH (R04739, EC 1.1.1.35). Catalysed by 3-hydroxyacyl-CoA dehydrogenase: BBI08_01225.
8) 3-Oxotetradecanoyl-CoA <=> Lauroyl-CoA + Acetyl-CoA. Lauroyl-CoA + Acetyl-CoA <=> CoA + 3-Oxotetradecanoyl-CoA (R03858, EC 2.3.1.16). Catalysed by acetyl-CoA acyltransferase: BBI08_14830.
9) Lauroyl-CoA <=> 2-trans-Dodecenoyl-CoA. Lauroyl-CoA + FAD <=> 2-trans-Dodecenoyl-CoA + FADH2 (R03857, EC 1.3.8.7). Catalysed by acyl-CoA dehydrogenase: BBI08_10250, BBI08_14840.
10) 2-trans-Dodecenoyl-CoA <=> (S)-3-Hydroxydodecanoyl-CoA. (S)-3-Hydroxydodecanoyl-CoA <=> 2-trans-Dodecenoyl-CoA + H2O (R04170, EC 4.2.1.17). Catalysed by enoyl-CoA hydratase: BBI08_02480.
11) (S)-3-Hydroxydodecanoyl-CoA <=> 3-Oxododecanoyl-CoA. (S)-3-Hydroxydodecanoyl-CoA + NAD+ <=> 3-Oxododecanoyl-CoA + NADH + H+ (R04741, EC 1.1.1.35). Catalysed by 3-hydroxyacyl-CoA dehydrogenase: BBI08_01225.
12) 3-Oxododecanoyl-CoA <=> Decanoyl-CoA + Acetyl-CoA. Decanoyl-CoA + Acetyl-CoA <=> CoA + 3-Oxododecanoyl-CoA (R04742, EC 2.3.1.16). Catalysed by acetyl-CoA acyltransferase: BBI08_14830.
13) Decanoyl-CoA <=> trans-Dec-2-enoyl-CoA. Decanoyl-CoA + FAD <=> trans-Dec-2-enoyl-CoA + FADH2 (R04754, EC 1.3.8.7). Catalysed by acyl-CoA dehydrogenase: BBI08_10250, BBI08_14840.
14) trans-Dec-2-enoyl-CoA <=> (S)-Hydroxydecanoyl-CoA. (S)-Hydroxydecanoyl-CoA <=> trans-Dec-2-enoyl-CoA + H2O (R04744, EC 4.2.1.17). Catalysed by enoyl-CoA hydratase: BBI08_02480.
15) (S)-Hydroxydecanoyl-CoA <=> 3-Oxodecanoyl-CoA. (S)-Hydroxydecanoyl-CoA + NAD+ <=> 3-Oxodecanoyl-CoA + NADH + H+ (R04743, EC 1.1.1.35). Catalysed by 3-hydroxyacyl-CoA dehydrogenase: BBI08_01225.
16) 3-Oxodecanoyl-CoA <=> Octanoyl-CoA + Acetyl-CoA. Octanoyl-CoA + Acetyl-CoA <=> CoA + 3-Oxodecanoyl-CoA (R03778, EC 2.3.1.16). Catalysed by acetyl-CoA acyltransferase: BBI08_14830.
17) Octanoyl-CoA <=> trans-Oct-2-enoyl-CoA. Octanoyl-CoA + FAD <=> trans-Oct-2-enoyl-CoA + FADH2 (R03777, EC 1.3.8.7). Catalysed by acyl-CoA dehydrogenase: BBI08_10250, BBI08_14840.
18) trans-Oct-2-enoyl-CoA <=> (S)-3-Hydroxyoctanoyl-CoA. (S)-3-Hydroxyoctanoyl-CoA <=> trans-Oct-2-enoyl-CoA + H2O (R04746, EC 4.2.1.17). Catalysed by enoyl-CoA hydratase: BBI08_02480.
19) (S)-3-Hydroxyoctanoyl-CoA <=> 3-Oxooctanoyl-CoA. (S)-3-Hydroxyoctanoyl-CoA + NAD+ <=> 3-Oxooctanoyl-CoA + NADH + H+ (R04745, EC 1.1.1.35). Catalysed by 3-hydroxyacyl-CoA dehydrogenase: BBI08_01225.
20) 3-Oxooctanoyl-CoA <=> Hexanoyl-CoA + Acetyl-CoA. Hexanoyl-CoA + Acetyl-CoA <=> CoA + 3-Oxooctanoyl-CoA (R04747, EC 2.3.1.16). Catalysed by acetyl-CoA acyltransferase: BBI08_14830.
21) Hexanoyl-CoA <=> trans-Hex-2-enoyl-CoA. Hexanoyl-CoA + FAD <=> trans-Hex-2-enoyl-CoA + FADH2 (R04751, EC 1.3.8.1, 1.3.8.7). Catalysed by butyryl-CoA dehydrogenase: BBI08_09365; acyl-CoA dehydrogenase: BBI08_10250, BBI08_14840.
22) trans-Hex-2-enoyl-CoA <=> (S)-Hydroxyhexanoyl-CoA. Reaction R04749. No gene is listed for this step.
23) (S)-Hydroxyhexanoyl-CoA <=> 3-Oxohexanoyl-CoA. (S)-Hydroxyhexanoyl-CoA + NAD+ <=> 3-Oxohexanoyl-CoA + NADH + H+ (R04748, EC 1.1.1.35). Catalysed by 3-hydroxyacyl-CoA dehydrogenase: BBI08_01225.
24) 3-Oxohexanoyl-CoA <=> Butanoyl-CoA + Acetyl-CoA. Acetyl-CoA + Butanoyl-CoA <=> CoA + 3-Oxohexanoyl-CoA (R01177, EC 2.3.1.16, 2.3.1.9). Catalysed by acetyl-CoA C-acetyltransferase: BBI08_06085, BBI08_09380; acetyl-CoA acyltransferase: BBI08_14830.
25) Butanoyl-CoA <=> Crotonoyl-CoA. Butanoyl-CoA + FAD <=> FADH2 + Crotonoyl-CoA (R01175, EC 1.3.8.1, 1.3.8.7). Catalysed by butyryl-CoA dehydrogenase: BBI08_09365; acyl-CoA dehydrogenase: BBI08_10250, BBI08_14840.
26) Crotonoyl-CoA <=> (S)-3-Hydroxybutanoyl-CoA. (S)-3-Hydroxybutanoyl-CoA <=> Crotonoyl-CoA + H2O (R03026, EC 4.2.1.150, 4.2.1.17). Catalysed by short-chain-enoyl-CoA hydratase: BBI08_00895, BBI08_10215; enoyl-CoA hydratase: BBI08_02480.
27) (S)-3-Hydroxybutanoyl-CoA <=> Acetoacetyl-CoA. (S)-3-Hydroxybutanoyl-CoA + NAD+ <=> Acetoacetyl-CoA + NADH + H+ (R01975, EC 1.1.1.35). Catalysed by 3-hydroxyacyl-CoA dehydrogenase: BBI08_01225.
28) Acetoacetyl-CoA <=> Acetyl-CoA. 2 Acetyl-CoA <=> CoA + Acetoacetyl-CoA (R00238, EC 2.3.1.16, 2.3.1.9). Catalysed by acetyl-CoA C-acetyltransferase: BBI08_06085, BBI08_09380; acetyl-CoA acyltransferase: BBI08_14830.

Citrate cycle (TCA cycle, Krebs cycle) (module M00009, complete in this genome)
1) Acetyl-CoA + Oxaloacetate <=> Citrate. Citrate + CoA <=> Acetyl-CoA + H2O + Oxaloacetate (R00351, EC 2.3.3.1, 2.3.3.5). Catalysed by citrate synthase: BBI08_02265, BBI08_04540, BBI08_13390.
2) Citrate <=> Isocitrate. Citrate <=> cis-Aconitate + H2O (R01325, EC 4.2.1.3). Catalysed by aconitate hydratase: BBI08_03670. Then: Isocitrate <=> cis-Aconitate + H2O (R01900, EC 4.2.1.3). Catalysed by aconitate hydratase: BBI08_03670. Alternatively: Citrate <=> Isocitrate (R01324, EC 4.2.1.3). Catalysed by aconitate hydratase: BBI08_03670.
3) Isocitrate <=> 2-Oxoglutarate. Isocitrate + NADP+ <=> Oxalosuccinate + NADPH + H+ (R01899, EC 1.1.1.42). Catalysed by isocitrate dehydrogenase: BBI08_02270. Then: Oxalosuccinate <=> 2-Oxoglutarate + CO2 (R00268, EC 1.1.1.42). Catalysed by isocitrate dehydrogenase: BBI08_02270. Alternatively: Isocitrate + NADP+ <=> 2-Oxoglutarate + CO2 + NADPH + H+ (R00267, EC 1.1.1.42). Catalysed by isocitrate dehydrogenase: BBI08_02270.
4) 2-Oxoglutarate + Enzyme N6-(lipoyl)lysine => [Dihydrolipoyllysine-residue succinyltransferase] S-succinyldihydrolipoyllysine. 2-Oxoglutarate + Thiamin diphosphate <=> 3-Carboxy-1-hydroxypropyl-ThPP + CO2 (R00621, EC 1.2.4.2). Catalysed by 2-oxoglutarate dehydrogenase E1 component: BBI08_04840. Then: 3-Carboxy-1-hydroxypropyl-ThPP + Enzyme N6-(lipoyl)lysine <=> [Dihydrolipoyllysine-residue succinyltransferase] S-succinyldihydrolipoyllysine + Thiamin diphosphate (R03316, EC 1.2.4.2). Catalysed by 2-oxoglutarate dehydrogenase E1 component: BBI08_04840. Alternatively: 2-Oxoglutarate + Enzyme N6-(lipoyl)lysine <=> [Dihydrolipoyllysine-residue succinyltransferase] S-succinyldihydrolipoyllysine + CO2 (R01700, EC 1.2.4.2). Catalysed by 2-oxoglutarate dehydrogenase E1 component: BBI08_04840.
5) [Dihydrolipoyllysine-residue succinyltransferase] S-succinyldihydrolipoyllysine => Succinyl-CoA + Enzyme N6-(dihydrolipoyl)lysine. Succinyl-CoA + Enzyme N6-(dihydrolipoyl)lysine <=> CoA + [Dihydrolipoyllysine-residue succinyltransferase] S-succinyldihydrolipoyllysine (R02570, EC 2.3.1.61). Catalysed by 2-oxoglutarate dehydrogenase E2 component (dihydrolipoamide succinyltransferase): BBI08_04835.
6) Enzyme N6-(dihydrolipoyl)lysine <=> Enzyme N6-(lipoyl)lysine. Enzyme N6-(dihydrolipoyl)lysine + NAD+ <=> Enzyme N6-(lipoyl)lysine + NADH + H+ (R07618, EC 1.8.1.4). Catalysed by dihydrolipoyl dehydrogenase: BBI08_03495, BBI08_07365.
7) Succinyl-CoA <=> Succinate. ATP + Succinate + CoA <=> ADP + Orthophosphate + Succinyl-CoA (R00405, EC 6.2.1.5). Catalysed by succinyl-CoA synthetase alpha subunit: BBI08_06755; succinyl-CoA synthetase beta subunit: BBI08_06760. Alternatively: Succinyl-CoA + Acetate <=> Acetyl-CoA + Succinate (R10343, EC 2.8.3.18). Catalysed by succinyl-CoA:acetate CoA-transferase: BBI08_10945, BBI08_10955.
8) Succinate <=> Fumarate. Quinone + Succinate <=> Hydroquinone + Fumarate (R02164, EC 1.3.5.1). Catalysed by succinate dehydrogenase flavoprotein subunit: BBI08_02515; succinate dehydrogenase iron-sulfur subunit: BBI08_02520; succinate dehydrogenase cytochrome b subunit: BBI08_02510.
9) Fumarate <=> (S)-Malate. (S)-Malate <=> Fumarate + H2O (R01082, EC 4.2.1.2). Catalysed by fumarate hydratase, class II: BBI08_14630.
10) (S)-Malate <=> Oxaloacetate. (S)-Malate + NAD+ <=> Oxaloacetate + NADH + H+ (R00342, EC 1.1.1.37). Catalysed by malate dehydrogenase: BBI08_02275. Alternatively: (S)-Malate + Quinone <=> Oxaloacetate + Hydroquinone (R00361, EC 1.1.5.4). Catalysed by malate dehydrogenase (quinone): BBI08_12130.

Tetrahydrofolate biosynthesis, GTP => THF (module M00126, complete in this genome)
1) GTP <=> Formamidopyrimidine nucleoside triphosphate. GTP + H2O <=> Formamidopyrimidine nucleoside triphosphate (R00428, EC 3.5.4.16). Catalysed by GTP cyclohydrolase IA: BBI08_05880.
2) Formamidopyrimidine nucleoside triphosphate <=> 2,5-Diaminopyrimidine nucleoside triphosphate. Formamidopyrimidine nucleoside triphosphate + H2O <=> 2,5-Diaminopyrimidine nucleoside triphosphate + Formate (R05046, EC 3.5.4.16). Catalysed by GTP cyclohydrolase IA: BBI08_05880.
3) 2,5-Diaminopyrimidine nucleoside triphosphate <=> 2,5-Diamino-6-(5'-triphosphoryl-3',4'-trihydroxy-2'-oxopentyl)-amino-4-oxopyrimidine (R05048, EC 3.5.4.16). Catalysed by GTP cyclohydrolase IA: BBI08_05880.
4) 2,5-Diamino-6-(5'-triphosphoryl-3',4'-trihydroxy-2'-oxopentyl)-amino-4-oxopyrimidine <=> 7,8-Dihydroneopterin 3'-triphosphate. 7,8-Dihydroneopterin 3'-triphosphate + H2O <=> 2,5-Diamino-6-(5'-triphosphoryl-3',4'-trihydroxy-2'-oxopentyl)-amino-4-oxopyrimidine (R04639, EC 3.5.4.16). Catalysed by GTP cyclohydrolase IA: BBI08_05880.
5) 7,8-Dihydroneopterin 3'-triphosphate <=> Dihydroneopterin phosphate. Reaction R04638. No gene is listed for this step.
6) Dihydroneopterin phosphate <=> 7,8-Dihydroneopterin. Reaction R04621. No gene is listed for this step.
- Alternative to steps 5-6: 7,8-Dihydroneopterin 3'-triphosphate <=> 7,8-Dihydroneopterin. 7,8-Dihydroneopterin 3'-triphosphate + 3 H2O <=> 7,8-Dihydroneopterin + 3 Orthophosphate (R04620, EC 3.1.3.1). Catalysed by alkaline phosphatase: BBI08_11955.
7) 7,8-Dihydroneopterin <=> 6-(Hydroxymethyl)-7,8-dihydropterin. 7,8-Dihydroneopterin <=> Glycolaldehyde + 6-(Hydroxymethyl)-7,8-dihydropterin (R03504, EC 4.1.2.25). Catalysed by 7,8-dihydroneopterin aldolase/epimerase/oxygenase: BBI08_12865.
8) 6-(Hydroxymethyl)-7,8-dihydropterin <=> 6-Hydroxymethyl-7,8-dihydropterin diphosphate. ATP + 6-(Hydroxymethyl)-7,8-dihydropterin <=> AMP + 6-Hydroxymethyl-7,8-dihydropterin diphosphate (R03503, EC 2.7.6.3). Catalysed by 2-amino-4-hydroxy-6-hydroxymethyldihydropteridine diphosphokinase: BBI08_12870.
9) From the product of step 7: 6-(Hydroxymethyl)-7,8-dihydropterin <=> Dihydropteroate. 6-(Hydroxymethyl)-7,8-dihydropterin + 4-Aminobenzoate <=> Dihydropteroate + H2O (R03066, EC 2.5.1.15). Catalysed by dihydropteroate synthase: BBI08_12860.
10) From the product of step 8: 6-Hydroxymethyl-7,8-dihydropterin diphosphate <=> Dihydropteroate. 6-Hydroxymethyl-7,8-dihydropterin diphosphate + 4-Aminobenzoate <=> Diphosphate + Dihydropteroate (R03067, EC 2.5.1.15). Catalysed by dihydropteroate synthase: BBI08_12860.
11) Dihydropteroate <=> Dihydrofolate. ATP + Dihydropteroate + L-Glutamate <=> ADP + Orthophosphate + Dihydrofolate (R02237, EC 6.3.2.12, 6.3.2.17). Catalysed by dihydrofolate synthase / folylpolyglutamate synthase: BBI08_02625.
12) Dihydrofolate <=> Tetrahydrofolate. Tetrahydrofolate + NAD+ <=> Dihydrofolate + NADH + H+ (R00936, EC 1.5.1.3). Catalysed by dihydrofolate reductase: BBI08_04920. Alternatively: Tetrahydrofolate + NADP+ <=> Dihydrofolate + NADPH + H+ (R00939, EC 1.5.1.3). Catalysed by dihydrofolate reductase: BBI08_04920.

Valine/isoleucine biosynthesis, pyruvate => valine / 2-oxobutanoate => isoleucine (module M00019, complete in this genome)
1) Pyruvate <=> (S)-2-Acetolactate. (S)-2-Acetolactate + CO2 <=> 2 Pyruvate (R00226, EC 2.2.1.6). Catalysed by acetolactate synthase I/II/III large subunit: BBI08_13115; acetolactate synthase I/III small subunit: BBI08_13120.
2) (S)-2-Acetolactate <=> 3-Hydroxy-3-methyl-2-oxobutanoic acid (R05071, EC 1.1.1.86). Catalysed by ketol-acid reductoisomerase: BBI08_13125.
3) 3-Hydroxy-3-methyl-2-oxobutanoic acid => (R)-2,3-Dihydroxy-3-methylbutanoate. (R)-2,3-Dihydroxy-3-methylbutanoate + NADP+ <=> 3-Hydroxy-3-methyl-2-oxobutanoic acid + NADPH + H+ (R04440, EC 1.1.1.86). Catalysed by ketol-acid reductoisomerase: BBI08_13125.
- Alternative to steps 2-3: (S)-2-Acetolactate => (R)-2,3-Dihydroxy-3-methylbutanoate. (R)-2,3-Dihydroxy-3-methylbutanoate + NADP+ <=> (S)-2-Acetolactate + NADPH + H+ (R04439, EC 1.1.1.86). Catalysed by ketol-acid reductoisomerase: BBI08_13125.
4) (R)-2,3-Dihydroxy-3-methylbutanoate <=> 3-Methyl-2-oxobutanoic acid. (R)-2,3-Dihydroxy-3-methylbutanoate <=> 3-Methyl-2-oxobutanoic acid + H2O (R04441, EC 4.2.1.9). Catalysed by dihydroxy-acid dehydratase: BBI08_12050, BBI08_16715.
5) 3-Methyl-2-oxobutanoic acid <=> L-Valine. L-Valine + 2-Oxoglutarate <=> 3-Methyl-2-oxobutanoic acid + L-Glutamate (R01214, EC 2.6.1.42). Catalysed by branched-chain amino acid aminotransferase: BBI08_11965, BBI08_13110.
6) New starting compound: 2-Oxobutanoate <=> (S)-2-Aceto-2-hydroxybutanoate. Pyruvate + 2-Oxobutanoate <=> (S)-2-Aceto-2-hydroxybutanoate + CO2 (R08648, EC 2.2.1.6). Catalysed by acetolactate synthase I/II/III large subunit: BBI08_13115; acetolactate synthase I/III small subunit: BBI08_13120.
7) (S)-2-Aceto-2-hydroxybutanoate <=> (R)-3-Hydroxy-3-methyl-2-oxopentanoate (R05069, EC 1.1.1.86). Catalysed by ketol-acid reductoisomerase: BBI08_13125.
8) (R)-3-Hydroxy-3-methyl-2-oxopentanoate => (R)-2,3-Dihydroxy-3-methylpentanoate. (R)-2,3-Dihydroxy-3-methylpentanoate + NADP+ <=> (R)-3-Hydroxy-3-methyl-2-oxopentanoate + NADPH + H+ (R05068, EC 1.1.1.86). Catalysed by ketol-acid reductoisomerase: BBI08_13125.
9) (R)-2,3-Dihydroxy-3-methylpentanoate <=> (S)-3-Methyl-2-oxopentanoic acid. (R)-2,3-Dihydroxy-3-methylpentanoate <=> (S)-3-Methyl-2-oxopentanoic acid + H2O (R05070, EC 4.2.1.9). Catalysed by dihydroxy-acid dehydratase: BBI08_12050, BBI08_16715.
10) (S)-3-Methyl-2-oxopentanoic acid <=> L-Isoleucine. L-Isoleucine + 2-Oxoglutarate <=> (S)-3-Methyl-2-oxopentanoic acid + L-Glutamate (R02199, EC 2.6.1.42). Catalysed by branched-chain amino acid aminotransferase: BBI08_11965, BBI08_13110.

De novo purine biosynthesis, PRPP + glutamine => IMP (module M00048, complete in this genome)
1) 5-Phospho-alpha-D-ribose 1-diphosphate + L-Glutamine <=> 5-Phosphoribosylamine. 5-Phosphoribosylamine + Diphosphate + L-Glutamate <=> L-Glutamine + 5-Phospho-alpha-D-ribose 1-diphosphate + H2O (R01072, EC 2.4.2.14). Catalysed by amidophosphoribosyltransferase: BBI08_00090.
2) 5-Phosphoribosylamine <=> 5'-Phosphoribosylglycinamide. ATP + 5-Phosphoribosylamine + Glycine <=> ADP + Orthophosphate + 5'-Phosphoribosylglycinamide (R04144, EC 6.3.4.13). Catalysed by phosphoribosylamine---glycine ligase: BBI08_00110.
3) 5'-Phosphoribosylglycinamide <=> 5'-Phosphoribosyl-N-formylglycinamide. 10-Formyltetrahydrofolate + 5'-Phosphoribosylglycinamide <=> Tetrahydrofolate + 5'-Phosphoribosyl-N-formylglycinamide (R04325, EC 2.1.2.2). Catalysed by phosphoribosylglycinamide formyltransferase 1: BBI08_00100.
4) 5'-Phosphoribosyl-N-formylglycinamide <=> 2-(Formamido)-N1-(5'-phosphoribosyl)acetamidine. ATP + 5'-Phosphoribosyl-N-formylglycinamide + L-Glutamine + H2O <=> ADP + Orthophosphate + 2-(Formamido)-N1-(5'-phosphoribosyl)acetamidine + L-Glutamate (R04463, EC 6.3.5.3). Catalysed by phosphoribosylformylglycinamidine synthase subunit PurS: BBI08_00075; phosphoribosylformylglycinamidine synthase subunit PurQ / glutaminase: BBI08_00080; phosphoribosylformylglycinamidine synthase subunit PurL: BBI08_00085.
5) 2-(Formamido)-N1-(5'-phosphoribosyl)acetamidine <=> Aminoimidazole ribotide. ATP + 2-(Formamido)-N1-(5'-phosphoribosyl)acetamidine <=> ADP + Orthophosphate + Aminoimidazole ribotide (R04208, EC 6.3.3.1). Catalysed by phosphoribosylformylglycinamidine cyclo-ligase: BBI08_00095.
6) Aminoimidazole ribotide <=> 5-Carboxyamino-1-(5-phospho-D-ribosyl)imidazole. ATP + Aminoimidazole ribotide + HCO3- <=> ADP + Orthophosphate + 5-Carboxyamino-1-(5-phospho-D-ribosyl)imidazole (R07404, EC 6.3.4.18). Catalysed by 5-(carboxyamino)imidazole ribonucleotide synthase: BBI08_00060.
7) 5-Carboxyamino-1-(5-phospho-D-ribosyl)imidazole <=> 1-(5-Phospho-D-ribosyl)-5-amino-4-imidazolecarboxylate (R07405, EC 5.4.99.18). Catalysed by 5-(carboxyamino)imidazole ribonucleotide mutase: BBI08_00055.
8) 1-(5-Phospho-D-ribosyl)-5-amino-4-imidazolecarboxylate <=> 1-(5'-Phosphoribosyl)-5-amino-4-(N-succinocarboxamide)-imidazole. ATP + 1-(5-Phospho-D-ribosyl)-5-amino-4-imidazolecarboxylate + L-Aspartate <=> ADP + Orthophosphate + 1-(5'-Phosphoribosyl)-5-amino-4-(N-succinocarboxamide)-imidazole (R04591, EC 6.3.2.6). Catalysed by phosphoribosylaminoimidazole-succinocarboxamide synthase: BBI08_00070.
9) 1-(5'-Phosphoribosyl)-5-amino-4-(N-succinocarboxamide)-imidazole <=> 1-(5'-Phosphoribosyl)-5-amino-4-imidazolecarboxamide. 1-(5'-Phosphoribosyl)-5-amino-4-(N-succinocarboxamide)-imidazole <=> Fumarate + 1-(5'-Phosphoribosyl)-5-amino-4-imidazolecarboxamide (R04559, EC 4.3.2.2). Catalysed by adenylosuccinate lyase: BBI08_00065.
10) 1-(5'-Phosphoribosyl)-5-amino-4-imidazolecarboxamide <=> 1-(5'-Phosphoribosyl)-5-formamido-4-imidazolecarboxamide. 10-Formyltetrahydrofolate + 1-(5'-Phosphoribosyl)-5-amino-4-imidazolecarboxamide <=> Tetrahydrofolate + 1-(5'-Phosphoribosyl)-5-formamido-4-imidazolecarboxamide (R04560, EC 2.1.2.3). Catalysed by phosphoribosylaminoimidazolecarboxamide formyltransferase / IMP cyclohydrolase: BBI08_00105.
11) 1-(5'-Phosphoribosyl)-5-formamido-4-imidazolecarboxamide <=> IMP. IMP + H2O <=> 1-(5'-Phosphoribosyl)-5-formamido-4-imidazolecarboxamide (R01127, EC 3.5.4.10). Catalysed by phosphoribosylaminoimidazolecarboxamide formyltransferase / IMP cyclohydrolase: BBI08_00105.

Methionine salvage pathway (module M00034, complete in this genome)
1) L-Methionine <=> S-Adenosyl-L-methionine. Orthophosphate + Diphosphate + S-Adenosyl-L-methionine <=> ATP + L-Methionine + H2O (R00177, EC 2.5.1.6). Catalysed by S-adenosylmethionine synthetase: BBI08_01720.
2) S-Adenosyl-L-methionine <=> S-Adenosylmethioninamine. S-Adenosyl-L-methionine + H+ <=> S-Adenosylmethioninamine + CO2 (R00178, EC 4.1.1.50). Catalysed by S-adenosylmethionine decarboxylase: BBI08_02330.
3) S-Adenosylmethioninamine <=> 5'-Methylthioadenosine. S-Adenosylmethioninamine + Putrescine <=> 5'-Methylthioadenosine + Spermidine (R01920, EC 2.5.1.16). Catalysed by spermidine synthase: BBI08_09480.
4) 5'-Methylthioadenosine <=> 5-Methylthio-D-ribose. 5'-Methylthioadenosine + H2O <=> Adenine + 5-Methylthio-D-ribose (R01401, EC 3.2.2.9). Catalysed by adenosylhomocysteine nucleosidase: BBI08_02950, BBI08_16340.
